Glyoxylate and dicarboxylate metabolism in Amycolatopsis mediterranei S699
Subsystem of Path2Models BMID000000142473, a genome-scale metabolic model of Amycolatopsis mediterranei S699. It holds 32 reactions and 65 genes.
The model assigns no subsystems; reactions are grouped by the KEGG pathway of their KEGG reaction, so a group may be only a fragment of its pathway. Arrows are two-way because the pipeline did not curate directions.

1. isocitrate hydro-lyase (cis-aconitate-forming) (MNXR30609_i), EC 4.2.1.3
   H2O + cis-aconitate(3-) <=> isocitrate(3-)  (intracellular)
   Genes: AMES_4896
   KEGG R01900

2. isocitrate glyoxylate-lyase (succinate-forming) (MNXR31733_i), EC 4.1.3.1
   isocitrate(3-) <=> succinate(2-) + glyoxylate  (intracellular)
   Genes: AMES_1627
   KEGG R00479

3. acetyl-CoA:glyoxylate C-acetyltransferase (thioester-hydrolysing, carboxymethyl-forming) (MNXR3388_i), EC 2.3.3.9, 4.1.3.2
   H2O + acetyl-CoA(4-) + glyoxylate <=> H(+) + CoA + (S)-malate  (intracellular)
   Genes: AMES_1628 or AMES_1896
   KEGG R00472

4. (S)-malate:NAD+ oxidoreductase (MNXR3464_i), EC 1.1.1.299, 1.1.1.37, 1.1.1.38
   H(+) + NADH(2-) + oxaloacetate <=> NAD(+) + (S)-malate  (intracellular)
   Genes: AMES_4584
   KEGG R00342

5. Formate:NAD+ oxidoreductase (MNXR2200_i), EC 1.2.1.2
   formate + NAD(+) <=> NADH(2-) + CO(2)  (intracellular)
   Genes: AMES_3169 or AMES_3170 or AMES_4522 or AMES_5664 or AMES_5665
   KEGG R00519

6. glyoxylate carboxy-lyase (dimerizing; tartronate-semialdehyde-forming) (MNXR2736_i), EC 4.1.1.47
   H(+) + 2 glyoxylate <=> CO(2) + 2-hydroxy-3-oxopropanoate  (intracellular)
   Genes: AMES_4527
   KEGG R00013

7. hydroxypyruvate aldose-ketose-isomerase (MNXR3014_i), EC 5.3.1.22
   3-hydroxypyruvate <=> 2-hydroxy-3-oxopropanoate  (intracellular)
   Genes: AMES_4525
   KEGG R01394

8. (R)-Glycerate:NAD+ oxidoreductase (MNXR5147_i), EC 1.1.1.-, 1.1.1.60
   H(+) + NADH(2-) + 2-hydroxy-3-oxopropanoate <=> D-glycerate + NAD(+)  (intracellular)
   Genes: AMES_4526 or AMES_7156
   KEGG R01745

9. ATP:(R)-glycerate 3-phosphotransferase (MNXR2756_i), EC 2.7.1.31
   H(+) + 3-phospho-D-glycerate + ADP <=> D-glycerate + ATP  (intracellular)
   Genes: AMES_1835 or AMES_4534
   KEGG R01514

10. (R)-Glycerate:NADP+ oxidoreductase (MNXR6034_i), EC 1.1.1.60
   H(+) + 2-hydroxy-3-oxopropanoate + NADPH <=> D-glycerate + NADP(+)  (intracellular)
   Genes: AMES_4526 or AMES_7156
   KEGG R01747

11. ethylmalonyl-CoA:NADP+ oxidoreductase (decarboxylating) (MNXR9230_i), EC 1.3.1.85
   CO(2) + crotonoyl-CoA(4-) + NADPH <=> (2S)-ethylmalonyl-CoA + NADP(+)  (intracellular)
   Genes: AMES_1564
   KEGG R09291

12. (2S)-ethylmalonyl-CoA epimerase (MNXR61288_i), EC 5.1.99.1
   (2S)-ethylmalonyl-CoA <=> (S)-ethylmalonyl-CoA  (intracellular)
   Genes: AMES_1567
   KEGG R09979

13. (2R)-ethylmalonyl-CoA CoA-carbonylmutase (MNXR37835_i)
   (S)-ethylmalonyl-CoA <=> methylsuccinyl-CoA  (intracellular)
   Genes: AMES_7643
   KEGG R09292

14. meso-tartrate:NAD+ oxidoreductase (MNXR7120_i), EC 1.1.1.93, 1.3.1.7
   H(+) + NADH(2-) + 2-hydroxy-3-oxosuccinate(2-) <=> (2R,3S)-tartrate + NAD(+)  (intracellular)
   Genes: AMES_7758
   KEGG R02544, R02545

15. R06180 (MNXR16467_i), EC 1.1.1.93
   H(+) + NADH(2-) + 2-hydroxy-3-oxosuccinate(2-) <=> NAD(+) + L-tartrate  (intracellular)
   Genes: AMES_7758
   KEGG R06180

16. glycine synthase (MNXR2758_i), EC 1.4.4.2, 1.8.1.4, 2.1.2.10
   glycine + (6S)-5,6,7,8-tetrahydrofolate + NAD(+) <=> NADH(2-) + CO(2) + NH4(+) + (6R)-5,10-methylenetetrahydrofolate  (intracellular)
   Genes: AMES_1802 or AMES_4932 or AMES_1801
   KEGG R01221

17. 5,10-Methylenetetrahydrofolate:glycine hydroxymethyltransferase (MNXR2619_i), EC 2.1.2.1
   (6R)-5,10-methylenetetrahydrofolate + H2O + glycine <=> L-serine + (6S)-5,6,7,8-tetrahydrofolate  (intracellular)
   Genes: AMES_1803 or AMES_7442 or AMES_8626 or AMES_1801
   KEGG R00945

18. L-Serine:glyoxylate aminotransferase (MNXR5465_i), EC 2.6.1.45
   L-serine + glyoxylate <=> glycine + 3-hydroxypyruvate  (intracellular)
   Genes: AMES_1803 or AMES_7442 or AMES_8626
   KEGG R00588

19. 10-Formyltetrahydrofolate amidohydrolase (MNXR2317_i), EC 3.5.1.10
   H2O + 10-formyltetrahydrofolate(2-) <=> H(+) + formate + (6S)-5,6,7,8-tetrahydrofolate  (intracellular)
   Genes: AMES_0445 or AMES_7437
   KEGG R00944

20. L-Glutamate:ammonia ligase (ADP-forming) (MNXR32767_i), EC 6.3.1.2
   H(+) + L-glutamine zwitterion + ADP + phosphate <=> NH4(+) + ATP + L-glutamate  (intracellular)
   Genes: AMES_1213 or AMES_1222 or AMES_1794 or AMES_2274 or AMES_2560 or AMES_2667 or AMES_4545
   KEGG R00253

21. 4-hydroxy-2-oxoglutarate glyoxylate-lyase (pyruvate-forming) (MNXR1487_i), EC 4.1.1.3, 4.1.2.14, 4.1.3.16
   pyruvate + glyoxylate <=> 4-hydroxy-2-oxoglutarate(2-)  (intracellular)
   Genes: AMES_2322 or AMES_7603
   KEGG R00470

22. (3S)-3-carboxy-3-hydroxypropanoyl-CoA glyoxylate-lyase (acetyl-CoA-forming) (MNXR7109_i), EC 4.1.3.24
   acetyl-CoA(4-) + glyoxylate <=> (S)-malyl-CoA  (intracellular)
   Genes: AMES_0076
   KEGG R00473

23. L-erythro-3-Methylmalyl-CoA glyoxylate-lyase (propanoyl-CoA-forming) (MNXR14704_i), EC 4.1.3.24
   glyoxylate + propionyl-CoA(4-) <=> (2R,3S)-β-methylmalyl-CoA  (intracellular)
   Genes: AMES_0076
   KEGG R00934

24. citrate hydro-lyase (cis-aconitate-forming) (MNXR443_i), EC 4.2.1.3, 4.2.1.4
   H2O + cis-aconitate(3-) <=> citrate  (intracellular)
   Genes: AMES_4896
   KEGG R01325

25. acetyl-CoA:oxaloacetate C-acetyltransferase (thioester-hydrolysing) (MNXR1298_i), EC 2.3.3.1, 2.3.3.3, 4.1.3.7
   H2O + acetyl-CoA(4-) + oxaloacetate <=> H(+) + CoA + citrate  (intracellular)
   Genes: AMES_4794 or AMES_8297 or AMES_8322 or AMES_0075 or AMES_7022
   KEGG R00351

26. Acetyl-CoA:acetyl-CoA C-acetyltransferase (MNXR341_i), EC 2.3.1.16, 2.3.1.9
   CoA + acetoacetyl-CoA(4-) <=> 2 acetyl-CoA(4-)  (intracellular)
   Genes: AMES_1568 or AMES_2522 or AMES_2527 or AMES_3343 or AMES_3791 or AMES_6848 or AMES_7091 or AMES_7776 or AMES_7986 or AMES_9097
   KEGG R00238

27. (R)-Methylmalonyl-CoA CoA-carbonylmutase (MNXR3604_i), EC 5.4.99.2
   succinyl-CoA(5-) <=> (R)-methylmalonyl-CoA(5-)  (intracellular)
   Genes: AMES_0910 or AMES_0911 or AMES_2471
   KEGG R00833

28. Methylmalonyl-CoA epimerase (MNXR3601_i), EC 5.1.99.1
   (R)-methylmalonyl-CoA(5-) <=> (S)-methylmalonyl-CoA(5-)  (intracellular)
   Genes: AMES_1567
   KEGG R02765

29. Propanoyl-CoA:carbon-dioxide ligase (ADP-forming) (MNXR4384_i), EC 6.4.1.3
   H(+) + (S)-methylmalonyl-CoA(5-) + ADP + phosphate <=> ATP + bicarbonate + propionyl-CoA(4-)  (intracellular)
   Genes: AMES_0943 or AMES_2859
   KEGG R01859

30. 2-Phosphoglycolate phosphohydrolase (MNXR4193_i), EC 3.1.3.18
   H2O + 2-phosphonatoglycolate(3-) <=> glycolate + phosphate  (intracellular)
   Genes: AMES_8361
   KEGG R01334

31. (3R)-3-Hydroxybutanoyl-CoA hydro-lyase (MNXR154_i), EC 1.1.1.36, 4.2.1.55
   H2O + crotonoyl-CoA(4-) <=> (R)-3-hydroxybutanoyl-CoA(4-)  (intracellular)
   Genes: AMES_3817
   KEGG R03027

32. D-Ribulose 1,5-bisphosphate oxygenase (MNXR13127_i), EC 4.1.1.-, 4.1.1.39
   2 H(+) + 3-phospho-D-glycerate + 2-phosphonatoglycolate(3-) <=> D-ribulose 1,5-bisphosphate(4-) + dioxygen  (intracellular)
   Genes: AMES_0268 or AMES_4597 or AMES_4950 or AMES_6895 or AMES_9023
   KEGG R03140